A KEGG organism pathway
Organism: Helicobacter pylori 2017 (Prokaryotes > Bacteria > Campylobacterota > Helicobacter)
Genes are placed on KEGG's reference pathway by orthology. The organism may not use every step.
Only part of this genome's gene assignments is listed here.

Interactions and regulation (reference wiring, genes placed by orthology):
* moaD activates moaE.

Genes:
* mnmA (hp2017_1294): tRNA 5-methylaminomethyl-2-thiouridylate-methyltransferase [K00566; EC 2.8.1.13]
* moaE (hp2017_0781): Molybdenum cofactor biosynthesis protein E [K03635; EC 2.8.1.12]
* moaD (hp2017_0782): sulfur-carrier protein [K03636]
* moaC (hp2017_0779): Molybdenum cofactor biosynthesis protein [K03637; EC 4.6.1.17]
* moaA (hp2017_0751): Molybdenum cofactor biosynthesis protein A [K03639; EC 4.1.99.22]
* mogA (hp2017_0780): Molybdopterin biosynthesis protein [K03831; EC 2.7.7.75]
* hp2017_0225: Cysteine desulfurase [K04487; EC 2.8.1.7]

Name of this pathway: Sulfur relay system - Helicobacter pylori 2017
KEGG pathway hpq04122
Class: Genetic Information Processing > Folding, sorting and degradation

Ubiquitin and ubiquitin-like proteins (Ubls) are signalling messengers that control many cellular functions, such as cell proliferation, apoptosis, and DNA repair. It is suggested that Ub-protein modification evolved from prokaryotic sulfurtransfer systems. Molybdenum cofactor (Moco) and thiamin are sulfur-containing cofactors whose biosynthesis includes a key sulfur transfer step that uses unique sulfur carrier proteins, MoaD and ThiS. Ubiquitin, MoaD, and ThiS are all structurally related proteins whose C-termini are activated through adenylation by homologous E1-like enzymes. s2T biosynthesis may share similar chemistry with Moco and thiamin synthesis. In Saccharomyces cerevisiae, Urm1 and Uba4 function as part of a ubl protein conjugation system, though they have sequence homology to bacterial sulfur-transfer enzymes and the ability to function in sulfur transfer.
